AGORA2 Vibrio mimicus SX 4: Bile acid metabolism
Organism: Vibrio mimicus SX 4
3 reactions and 2 genes.

- Glycodeoxycholic Acid + H2O → deoxycholic acid + Glycine + H+ in the periplasm. Glycodeoxycholate hydrolysis by bile salt hydrolase (EC 3.5.1.24), periplasmatic, no gene assigned.
- 3alpha,7alpha,12alpha,24-Tetrahydroxy-5beta-cholestanoyl-CoA + NAD+ ⇌ 3alpha,7alpha,12alpha-trihydroxy-24-oxo-5beta-cholestan-26-oyl-CoA(4-) + H+ + NADH in the cytosol. rxn03289, encoded by SX4_RS01165 or SX4_RS13325.
- H2O + Taurodeoxycholic acid → deoxycholic acid + Taurine in the periplasm. Taurodeoxycholate hydrolysis by bile salt hydrolase (EC 3.5.1.24), periplasmatic, no gene assigned.